Thiamine metabolism in Saccharomyces cerevisiae S288C
Subsystem of Model Exported from COBRA Toolbox (hongzhonglu/yeast_GEM_multi_omics_analysis), a genome-scale metabolic model of Saccharomyces cerevisiae S288C. It holds 10 reactions and 6 genes.

- 2 H2O + TDP → H+ + 2 phosphate + thiamine in the cytoplasm. thiamin diphosphatase, encoded by PHO3 [YBR092C]. MetaNetX ID curated (PR #220)
- H2O + TMP → phosphate + thiamine in the cytoplasm. thiamin phosphatase, encoded by PHO3 [YBR092C].
- 5'-phosphoribosyl-5-aminoimidazole → 4-amino-5-hydroxymethyl-2-methylpyrimidine + glycolaldehyde + H+ + phosphate in the cytoplasm. 4-amino-5-hydroxymethyl-2-methylpyrimidine synthetase, encoded by THI5 [YFL058W]. model.S(601,2491) curated (PR #222)
- 4-amino-5-hydroxymethyl-2-methylpyrimidine + ATP → 4-amino-2-methyl-5-phosphomethylpyrimidine + ADP + H+ in the cytoplasm. hydroxymethylpyrimidine kinase (ATP), encoded by THI20 [YOL055C] or THI21 [YPL258C] or THI22 [YPR121W].
- 4-amino-2-methyl-5-phosphomethylpyrimidine + ATP → 4-amino-2-methyl-5-diphosphomethylpyrimidine + ADP in the cytoplasm. phosphomethylpyrimidine kinase, encoded by THI20 [YOL055C] or THI21 [YPL258C] or THI22 [YPR121W].
- 4-amino-2-methyl-5-diphosphomethylpyrimidine + 4-methyl-5-(2-phosphonooxyethyl)thiazole + H+ → diphosphate + TMP in the cytoplasm. thiamine-phosphate diphosphorylase, encoded by THI6 [YPL214C].
- ATP + TMP → ADP + TDP in the cytoplasm. thiamine-phosphate kinase, no gene assigned.
- H2O + thiamine → 4-amino-5-hydroxymethyl-2-methylpyrimidine + 5-(2-hydroxyethyl)-4-methylthiazole + H+ in the cytoplasm. thiaminase, no gene assigned.
- H+ + L-cysteine + L-glycine + O-acetyl-L-homoserine + ribose-5-phosphate → 4-methyl-5-(2-phosphonooxyethyl)thiazole + acetate + ammonium + CO2 + gamma-aminobutyrate + 3 H2O + pyruvate in the cytoplasm. thiazole phosphate synthesis (ribose 5-phosphate), no gene assigned.
- D-xylulose 5-phosphate + H+ + L-cysteine + L-glycine + O-acetyl-L-homoserine → 4-methyl-5-(2-phosphonooxyethyl)thiazole + acetate + ammonium + CO2 + gamma-aminobutyrate + 3 H2O + pyruvate in the cytoplasm. thiazole phosphate synthesis (xylulose 5-phosphate), no gene assigned.